AGORA2 Escherichia coli MS 84 1: Heme synthesis
Organism: Escherichia coli MS 84 1
9 reactions and 11 genes.

1. Ferrochelatase, Cytosol
   Fe2+ + Protoporphyrin -> 2 proton + Protoheme  (cytosol)
   Genes: HMPREF9536_RS18865

2. Heme O synthase, EC 2.5.1.-
   Farnesyl diphosphate + Water + Protoheme -> Heme O + Diphosphate  (cytosol)
   Genes: HMPREF9536_RS18640

3. glutamate-1-semialdehyde aminotransferase, EC 5.4.3.8
   L-Glutamate 1-semialdehyde <-> 5-Amino-4-oxopentanoate  (cytosol)
   Genes: HMPREF9536_RS24010

4. Porphobilinogen Synthase, EC 4.2.1.24
   2 5-Amino-4-oxopentanoate -> 2 Water + proton + Porphobilinogen  (cytosol)
   Genes: HMPREF9536_RS18355

5. Hydroxymethylbilane Synthase, EC 2.5.1.61, 4.3.1.8
   Water + 4 Porphobilinogen -> Hydroxymethylbilane + 4 Ammonium  (cytosol)
   Genes: HMPREF9536_RS15540

6. Uroporphyrinogen-Iii Synthase, EC 4.2.1.75
   Hydroxymethylbilane -> Water + Uroporphyrinogen III  (cytosol)
   Genes: (WP_000026069.1 or HMPREF9536_RS15545) or (HMPREF9536_RS18195 or WP_001275861.1)

7. Uroporphyrinogen Decarboxylase (Uroporphyrinogen Iii), EC 4.1.1.37
   4 proton + Uroporphyrinogen III -> 4 Carbon dioxide + Coproporphyrinogen III  (cytosol)
   Genes: HMPREF9536_RS01420

8. Coproporphyrinogen Oxidase (O2 Required), EC 1.3.3.3
   Coproporphyrinogen III + 2 proton + O2 -> 2 Carbon dioxide + 2 Water + Protoporphyrinogen IX  (cytosol)
   Genes: HMPREF9536_RS18005

9. uroporphyrinogen decarboxylase (uroporphyrinogen I), EC 4.1.1.37
   UroporphyrinogenI + 4 proton -> 4 Carbon dioxide + Coproporphyrinogen I  (cytosol)
   Genes: HMPREF9536_RS01420

Genes: HMPREF9536_RS18005, HMPREF9536_RS18865, HMPREF9536_RS24010, HMPREF9536_RS18640, HMPREF9536_RS15540, HMPREF9536_RS18355, WP_000026069.1, HMPREF9536_RS15545, HMPREF9536_RS18195, WP_001275861.1, HMPREF9536_RS01420